One subsystem of Path2Models BMID000000141513, a genome-scale metabolic model of Thermomonospora curvata (strain ATCC 19995 / DSM 43183 / JCM 3096 / NCIMB 10081): 10 reactions and 15 genes.
The model assigns no subsystems; reactions are grouped by the KEGG pathway of their KEGG reaction, so a group may be only a fragment of its pathway. Arrows are two-way because the pipeline did not curate directions.

- (6R)-5,10-methylenetetrahydrofolate + H2O + glycine <-> L-serine + (6S)-5,6,7,8-tetrahydrofolate in the intracellular. 5,10-Methylenetetrahydrofolate:glycine hydroxymethyltransferase (EC 2.1.2.1), encoded by Tcur_3351 or Tcur_3847 or Tcur_3845 or MetaCyc_GHHD_3407_MONOMER or MetaCyc_GHHD_3910_MONOMER.
- H2O + gamma-Glutamyl-beta-cyanoalanine <-> H(+) + 3-cyano-L-alaninate + L-glutamate in the intracellular. (5-Glutamyl)-peptide:amino-acid 5-glutamyltransferase (EC 2.3.2.2), encoded by Tcur_3136.
- H2O + gamma-glutamyl-beta-aminopropiononitrile <-> β-aminopropionitrile + L-glutamate in the intracellular. gamma-Glutamyl-beta-aminopropiononitrile amidohydrolase (EC 2.3.2.2), encoded by Tcur_3136.
- H2O + linamarin <-> beta-D-glucose + 2-hydroxy-2-methylpropanenitrile in the intracellular. RXN-5341.c (EC 3.2.1.21), encoded by Tcur_1733 or Tcur_2184 or Tcur_4773 or MetaCyc_GHHD_1770_MONOMER or MetaCyc_GHHD_2231_MONOMER or MetaCyc_GHHD_4845_MONOMER.
- beta-D-glucose + (2R)-2-hydroxy-2-methylbutanenitrile <-> lotaustralin + H2O in the intracellular. RXN-9674.c (EC 3.2.1.21), encoded by Tcur_1733 or Tcur_2184 or Tcur_4773 or MetaCyc_GHHD_1770_MONOMER or MetaCyc_GHHD_2231_MONOMER or MetaCyc_GHHD_4845_MONOMER.
- H2O + dhurrin <-> beta-D-glucose + (S)-4-hydroxymandelonitrile in the intracellular. RXN-9588.c (EC 3.2.1.-, 3.2.1.21), encoded by Tcur_1733 or Tcur_2184 or Tcur_4773.
- H2O + (R)-amygdalin <-> (R)-prunasin + D-glucopyranose in the intracellular. amygdalin beta-glucosidase (EC 3.2.1.117, 3.2.1.21), encoded by Tcur_1733 or Tcur_2184 or Tcur_4773.
- H2O + (R)-prunasin <-> mandelonitrile + D-glucopyranose in the intracellular. (R)-Prunasin beta-D-glucohydrolase (EC 3.2.1.118, 3.2.1.21), encoded by Tcur_1733 or Tcur_2184 or Tcur_4773.
- formamide + H2O <-> NH4(+) + formate in the intracellular. Formamide amidohydrolase (EC 3.5.1.49), encoded by Tcur_3454 or MetaCyc_GHHD_3513_MONOMER.
- NH4(+) + L-aspartate(1-) <-> L-asparagine zwitterion + H2O in the intracellular. L-Asparagine amidohydrolase (EC 3.5.1.1, 3.5.1.38, 3.5.5.4), encoded by MetaCyc_GHHD_670_MONOMER.

Genes: Tcur_3351, Tcur_3847, Tcur_3845, MetaCyc_GHHD_3407_MONOMER, MetaCyc_GHHD_3910_MONOMER, Tcur_3136, Tcur_1733, Tcur_2184, Tcur_4773, MetaCyc_GHHD_1770_MONOMER, MetaCyc_GHHD_2231_MONOMER, MetaCyc_GHHD_4845_MONOMER, Tcur_3454, MetaCyc_GHHD_3513_MONOMER, MetaCyc_GHHD_670_MONOMER

Subsystem: Cyanoamino acid metabolism